Pathway: Tyrosine metabolism - Bdellovibrio bacteriovorus 109J
KEGG pathway bbac00350
Organism: Bdellovibrio bacteriovorus 109J (Prokaryotes > Bacteria > Bdellovibrionota > Bdellovibrio)
The steps and any description are KEGG's general ones. This genome's genes are matched to them by orthology.
Class: Metabolism > Amino acid metabolism

## Tyrosine degradation, tyrosine => homogentisate (module M00044, partly present)
(1) L-Tyrosine <=> 3-(4-Hydroxyphenyl)pyruvate. L-Tyrosine + 2-Oxoglutarate <=> 3-(4-Hydroxyphenyl)pyruvate + L-Glutamate (R00734, EC 2.6.1.1, 2.6.1.9). Catalysed by aspartate aminotransferase: EP01_17420; histidinol-phosphate aminotransferase: EP01_15375.
(2) 3-(4-Hydroxyphenyl)pyruvate => Homogentisate. 3-(4-Hydroxyphenyl)pyruvate + Oxygen <=> Homogentisate + CO2 (R02521, EC 1.13.11.27). Catalysed by 4-hydroxyphenylpyruvate dioxygenase: EP01_02910.
(3) Homogentisate => 4-Maleylacetoacetate. Homogentisate + Oxygen <=> 4-Maleylacetoacetate (R02519, EC 1.13.11.5). Catalysed by homogentisate 1,2-dioxygenase: EP01_01215.
(4) 4-Maleylacetoacetate <=> 4-Fumarylacetoacetate (R03181, EC 5.2.1.2). Catalysed by maleylacetoacetate isomerase: EP01_13395.
(5) 4-Fumarylacetoacetate => Acetoacetate + Fumarate. Acetoacetate + Fumarate <=> 4-Fumarylacetoacetate + H2O (R01364, EC 3.7.1.2). Catalysed by fumarylacetoacetate (FAA) hydrolase: EP01_13410.

## Further reactions
* Tyramine => 4-Hydroxyphenylacetaldehyde. Tyramine + H2O + Oxygen <=> 4-Hydroxyphenylacetaldehyde + Ammonia + Hydrogen peroxide (R02382, EC 1.4.3.4). Catalysed by monoamine oxidase: EP01_08845.
* Succinate semialdehyde => Succinate. Succinate semialdehyde + NAD+ + H2O <=> Succinate + NADH + H+ (R00713, EC 1.2.1.16). Catalysed by succinate-semialdehyde dehydrogenase / glutarate-semialdehyde dehydrogenase: EP01_05680.
* Succinate semialdehyde => Succinate. Succinate semialdehyde + NADP+ + H2O <=> Succinate + NADPH + H+ (R00714, EC 1.2.1.16, 1.2.1.79). Catalysed by succinate-semialdehyde dehydrogenase / glutarate-semialdehyde dehydrogenase: EP01_05680.
* Dopamine => 3,4-Dihydroxyphenylacetaldehyde. Dopamine + H2O + Oxygen <=> 3,4-Dihydroxyphenylacetaldehyde + Ammonia + Hydrogen peroxide (R04300, EC 1.4.3.4). Catalysed by monoamine oxidase: EP01_08845.
* 3-Methoxytyramine => 3-Methoxy-4-hydroxyphenylacetaldehyde. 3-Methoxytyramine + H2O + Oxygen <=> 3-Methoxy-4-hydroxyphenylacetaldehyde + Hydrogen peroxide + Ammonia (R04890, EC 1.4.3.4). Catalysed by monoamine oxidase: EP01_08845.
* L-Noradrenaline => 3,4-Dihydroxymandelaldehyde. L-Noradrenaline + H2O + Oxygen <=> 3,4-Dihydroxymandelaldehyde + Ammonia + Hydrogen peroxide (R02532, EC 1.4.3.4). Catalysed by monoamine oxidase: EP01_08845.
* L-Normetanephrine => 3-Methoxy-4-hydroxyphenylglycolaldehyde. L-Normetanephrine + H2O + Oxygen <=> 3-Methoxy-4-hydroxyphenylglycolaldehyde + Ammonia + Hydrogen peroxide (R04893, EC 1.4.3.4). Catalysed by monoamine oxidase: EP01_08845.
* L-Adrenaline => 3,4-Dihydroxymandelaldehyde. L-Adrenaline + H2O + Oxygen <=> 3,4-Dihydroxymandelaldehyde + Methylamine + Hydrogen peroxide (R02919, EC 1.4.3.4). Catalysed by monoamine oxidase: EP01_08845.
* L-Metanephrine => 3-Methoxy-4-hydroxyphenylglycolaldehyde. L-Metanephrine + H2O + Oxygen <=> 3-Methoxy-4-hydroxyphenylglycolaldehyde + Hydrogen peroxide + Methylamine (R04894, EC 1.4.3.4). Catalysed by monoamine oxidase: EP01_08845.
* 3,4-Dihydroxyphenylethyleneglycol <=> 3,4-Dihydroxymandelaldehyde. 3,4-Dihydroxyphenylethyleneglycol + NAD+ <=> 3,4-Dihydroxymandelaldehyde + NADH + H+ (R04880, EC 1.1.1.1). Catalysed by S-(hydroxymethyl)glutathione dehydrogenase / alcohol dehydrogenase: EP01_14620; alcohol dehydrogenase, propanol-preferring: EP01_10195.
